Aminosugar metabolism in Ruminococcus albus 7
Subsystem of AGORA2 Ruminococcus albus 7, a genome-scale metabolic model of Ruminococcus albus 7, version 2.01. It holds 11 reactions and 15 genes.

1. N-Acetylglucosamine-6-Phosphate Deacetylase, EC 3.5.1.25
   N-acetyl-D-glucosamine 6-phosphate(2-) + H2O => Acetate + D-Glucosamine 6-phosphate  (cytosol)
   Genes: g.242552.CDS.1227

2. Hexosaminidase, EC 3.2.1.52
   N,N-diacetylchitobiose + H2O <=> 2 N-acetyl-D-glucosamine  (cytosol)
   Genes: g.242552.CDS.3137 or g.242552.CDS.1912

3. N-Acetylglucosamine 2-Epimerase, EC 5.1.3.8
   N-acetyl-D-glucosamine <=> N-acetyl-D-mannosamine  (cytosol)
   Genes: g.242552.CDS.2741

4. UDP-N-acetyl-D-glucosamine 2-epimerase (Hydrolysis), EC 3.2.1.183, 5.1.3.14, 5.1.3.7
   H2O + UDP-N-acetyl-alpha-D-glucosamine(2-) <=> N-acetyl-D-mannosamine + H+ + UDP  (cytosol)
   Genes: g.242552.CDS.2814

5. CMP Sialic Acid Synthase, EC 2.7.7.43
   N-acetylneuraminate + CTP => CMP-N-acetyl-beta-neuraminate(2-) + Diphosphate  (cytosol)
   Genes: g.242552.CDS.1450

6. Glutamine-Fructose-6-Phosphate Transaminase, EC 2.6.1.16
   D-Fructose 6-phosphate + L-glutamine => D-Glucosamine 6-phosphate + L-glutamate  (cytosol)
   Genes: 697329.1.1870.peg or 697329.1.862.peg

7. UDP-N-Acetylglucosamine Diphosphorylase, EC 2.7.7.23
   N-Acetyl-D-glucosamine 1-phosphate + H+ + UTP => Diphosphate + UDP-N-acetyl-alpha-D-glucosamine(2-)  (cytosol)
   Genes: 697329.1.1312_5_4.peg or 697329.1.308_4_5.peg

8. UDP-N-acetylglucosamine 2-epimerase, EC 5.1.3.14
   UDP-N-acetyl-alpha-D-glucosamine(2-) <=> UDP-N-acetyl-D-mannosamine  (cytosol)
   Genes: g.242552.CDS.2814

9. beta-1,4-N-acetylmannosaminyltransferase, EC 2.4.1.187
   UDP-N-acetyl-D-mannosamine + Undecaprenyl diphospho N-acetyl-glucosamine <=> N-Acetyl-beta-D-mannosaminyl-1,4-N-acetyl-D- glucosaminyldiphosphoundecaprenol + H+ + UDP  (cytosol)

10. UDP-N-Acetylglucosamine 4-Epimerase, EC 5.1.3.7
   UDP-N-acetyl-alpha-D-glucosamine(2-) <=> UDP-N-acetyl-D-galactosamine(2-)  (cytosol)
   Genes: g.242552.CDS.2575 or g.242552.CDS.1697 or g.242552.CDS.2868

11. UDP-N-acetylglucosamine 1-carboxyvinyltransferase (EC 2.5.1.7)
   Phosphoenolpyruvate + UDP-N-acetyl-alpha-D-glucosamine(2-) <=> phosphate + UDP-N-acetyl-3-O-(1-carboxyvinyl)-D-glucosamine  (cytosol)
   Genes: g.242552.CDS.283 or g.242552.CDS.1325

Genes: g.242552.CDS.2741, g.242552.CDS.1227, g.242552.CDS.3137, g.242552.CDS.1912, g.242552.CDS.1450, 697329.1.1870.peg, 697329.1.862.peg, g.242552.CDS.2814, g.242552.CDS.2575, g.242552.CDS.1697, g.242552.CDS.2868, g.242552.CDS.283, g.242552.CDS.1325, 697329.1.1312_5_4.peg, 697329.1.308_4_5.peg